Cardiolipin Biosynthesis CL(i-14:0/17:0/i-22:0/a-25:0) (SMP0691293)

Organism: Rattus norvegicus
Category: Metabolite Pathway / Metabolic
Propagated by homology from SMP0237585

Description
Cardiolipin (CL) is an important component of the inner mitochondrial membrane where it constitutes about 20% of the total lipid composition. It is essential for the optimal function of numerous enzymes that are involved in mitochondrial energy metabolism (Wikipedia). Cardiolipin biosynthesis occurs mainly in the mitochondria, but there also exists an alternative synthesis route for CDP-diacylglycerol that takes place in the endoplasmic reticulum. This second route may supplement this pathway. All membrane-localized enzymes are coloured dark green in the image. First, dihydroxyacetone phosphate (or glycerone phosphate) from glycolysis is used by the cytosolic enzyme glycerol-3-phosphate dehydrogenase [NAD(+)] to synthesize sn-glycerol 3-phosphate. Second, the mitochondrial outer membrane enzyme glycerol-3-phosphate acyltransferase esterifies an acyl-group to the sn-1 position of sn-glycerol 3-phosphate to form 1-acyl-sn-glycerol 3-phosphate (lysophosphatidic acid or LPA). Third, the enzyme 1-acyl-sn-glycerol-3-phosphate acyltransferase converts LPA into phosphatidic acid (PA or 1,2-diacyl-sn-glycerol 3-phosphate) by esterifying an acyl-group to the sn-2 position of the glycerol backbone. PA is then transferred to the inner mitochondrial membrane to continue cardiolipin synthesis. Fourth, magnesium-dependent phosphatidate cytidylyltransferase catalyzes the conversion of PA into CDP-diacylglycerol. Fifth, CDP-diacylglycerol--glycerol-3-phosphate 3-phosphatidyltransferase synthesizes phosphatidylglycerophosphate (PGP). Sixth, phosphatidylglycerophosphatase and protein-tyrosine phosphatase dephosphorylates PGP to form phosphatidylglycerol (PG). Last, cardiolipin synthase catalyzes the synthesis of cardiolipin by transferring a phosphatidyl group from a second CDP-diacylglycerol to PG. It requires a divalent metal cation cofactor.

References
PMID 15057822, PMID 22673903, PMID 15489334, PMID 15632090